AGORA2 Escherichia coli DEC12C: Tyrosine metabolism
Organism: Escherichia coli DEC12C
10 reactions and 18 genes.

- 3,4-Dihydroxymandelaldehyde + H+ + NADH <-> 3,4-Dihydroxyphenylethyleneglycol + NAD+ in the cytosol. 3, 4-Dihydroxyphenylethyleneglycol:NAD+ Oxidoreductase (EC 1.1.1.1), encoded by BC87_RS15575 or BC87_RS00530 or WP_000855625.1 or BC87_RS21430 or BC87_RS04035 or BC87_RS16705.
- L-Arogenate + NAD+ <-> CO2 + NADH + L-tyrosine in the cytosol. Arogenate dehydrogenase (NAD+) (EC 1.3.1.43), encoded by 868193.3.3719_10_23.peg.
- S-Adenosyl-L-methionine + NADPH + L-tyrosine <-> 5-Deoxyadenosine + H+ + Iminoglycine + L-methionine + NADP+ + p-Cresol in the cytosol. 2-iminoacetate synthase, encoded by 868193.3.5246.peg.
- 2-Oxoglutarate + L-tyrosine <-> 3-(4-hydroxyphenyl)pyruvate + L-glutamate in the cytosol. Tyrosine Transaminase (EC 2.6.1.1, 2.6.1.5, 2.6.1.57, 2.6.1.9), encoded by 868193.3.1563_21.peg or 868193.3.2151_21.peg or 868193.3.2946_20.peg or 868193.3.5315_16.peg.
- 3-(4-hydroxyphenyl)pyruvate + O2 -> CO2 + homogentisate in the cytosol. 4-Hydroxyphenylpyruvate:Oxygen Oxidoreductase (EC 1.13.11.27), encoded by BC87_RS00810 or BC87_RS00810.
- 2 3-(4-hydroxyphenyl)pyruvate + O2 -> 2 4-hydroxyphenylacetate + 2 CO2 in the cytosol. 4-Hydroxyphenylpyruvate:oxygen oxidoreductase (decarboxylating), encoded by WP_000815362.1.
- Maleylpyruvate <-> 3-Fumarylpyruvate in the cytosol. 3-Maleylpyruvate cis-trans-isomerase, encoded by WP_000861334.1 or WP_000969363.1.
- NAD+ + Prephenate -> 3-(4-hydroxyphenyl)pyruvate + CO2 + NADH in the cytosol. prephenate dehydrogenase (EC 1.3.1.12), encoded by 868193.3.3719_10_23.peg.
- NADP+ + Prephenate -> 3-(4-hydroxyphenyl)pyruvate + CO2 + NADPH in the cytosol. PrephenateNADP+ oxidoreductase(decarboxylating) (EC 1.3.1.13), encoded by BC87_RS09010.
- H2O + O2 + Tyramine -> (4-hydroxyphenyl)acetaldehyde + Hydrogen peroxide + Ammonium in the cytosol. Tyramine:Oxygen Oxidoreductase (Deaminating) (Flavin-Containing) (Cytosol) (EC 1.4.3.21, 1.4.3.4, 1.4.9.2, 1.4.99.4), encoded by BC87_RS15990.